One subsystem of AGORA2 Staphylococcus aureus subsp aureus CIG290, a genome-scale metabolic model of Staphylococcus aureus subsp aureus CIG290, version 2.01: 9 reactions and 15 genes.

1. Acetyl Coenzyme A C-Acetyltransferase, EC 2.3.1.9
   2 Acetyl-CoA <=> Acetoacetyl-CoA + CoA  (cytosol)
   Genes: (DH59_RS10160 or DH59_RS08520 or DH59_RS09120 or DH59_RS08310) or (DH59_RS10160 or DH59_RS09120)
   Rhea 21039; KEGG R00238; MetaNetX MNXR95194

2. anthranilate synthase, EC 4.1.3.27
   chorismate + L-glutamine => anthranilate + L-glutamate + H+ + Pyruvate  (cytosol)
   Genes: 931451.3.1892_1.peg or 931451.3.1893_2.peg
   MetaNetX MNXR32743

3. anthranilate phosphoribosyltransferase, EC 2.4.2.18
   anthranilate + 5-Phospho-alpha-D-ribose 1-diphosphate => Diphosphate + N-(5-Phospho-D-ribosyl)anthranilate  (cytosol)
   Genes: 931451.3.1894_5.peg
   MetaNetX MNXR68365

4. phosphoribosylanthranilate isomerase, EC 5.3.1.24
   N-(5-Phospho-D-ribosyl)anthranilate <=> 1-(2-Carboxyphenylamino)-1-deoxy-D-ribulose 5-phosphate  (cytosol)
   Genes: 931451.3.1896_6.peg
   MetaNetX MNXR4422

5. indole-3-glycerol-phosphate synthase, EC 4.1.1.48
   1-(2-Carboxyphenylamino)-1-deoxy-D-ribulose 5-phosphate + H+ => C-(3-Indolyl)-glycerol 3-phosphate + CO2 + H2O  (cytosol)
   Genes: 931451.3.1895_9.peg
   MetaNetX MNXR3091

6. tryptophan synthase (indoleglycerol phosphate), EC 4.2.1.20
   C-(3-Indolyl)-glycerol 3-phosphate + L-serine => Glyceraldehyde 3-phosphate + H2O + L-tryptophan  (cytosol)
   Genes: 931451.3.1897_11.peg or 931451.3.1898_10.peg
   MetaNetX MNXR7565

7. (1S,2R)-1-C-(indol-3-yl)glycerol 3-phosphate, EC 4.2.1.20
   C-(3-Indolyl)-glycerol 3-phosphate <=> Glyceraldehyde 3-phosphate + Indole  (cytosol)
   Genes: DH59_RS13715 and DH59_RS13720
   MetaNetX MNXR9546

8. tryptophan synthase (indole), EC 4.2.1.122, 4.2.1.20
   Indole + L-serine => H2O + L-tryptophan  (cytosol)
   Genes: DH59_RS13715 and DH59_RS13720

9. anthranilate synthase 2, EC 4.1.3.27
   chorismate + Ammonium => anthranilate + H2O + H+ + Pyruvate  (cytosol)
   Genes: DH59_RS13690 and DH59_RS13695
   MetaNetX MNXR81688

Subsystem: Tryptophan metabolism